One subsystem of CP024478 (sDiegoMart/coralme), a genome-scale metabolic model of an organism or community that the file does not name: 3 reactions and 2 genes.
The model file names no subsystems; reactions are grouped by the subsystem or pathway that their identifiers have in BiGG, VMH, KEGG or MetaCyc, so a group may be only a fragment of its pathway.

- S-Adenosyl-L-methionine + 3-Demethylubiquinol-9 ⇌ H+ + S-Adenosyl-L-homocysteine + Ubiquinol-9 in the cytosol. S-adenosyl-L-methionine:2-nonaprenyl-3-methyl-5-hydroxy-6-methoxy- (EC 2.1.1.222, 2.1.1.64), encoded by G_PA14_23220.
- S-Adenosyl-L-methionine + 2-Octaprenyl-6-hydroxyphenol ⇌ H+ + S-Adenosyl-L-homocysteine + 2-Octaprenyl-6-methoxyphenol in the cytosol. 2-octaprenyl-6-hydroxyphenol methylase (EC 2.1.1.222, 2.1.1.64), encoded by G_PA14_23220.
- 4-Hydroxybenzoate + Solanesyl diphosphate → Diphosphate + Nonaprenyl-4-hydroxybenzoate in the cytosol. solanesyl-diphosphate:4-hydroxybenzoate nonaprenyltransferase (EC 2.5.1.39), encoded by G_PA14_70730.

Genes: G_PA14_23220, G_PA14_70730

Subsystem: Ubiquinone and other terpenoid-quinone biosynthesis